One subsystem of AGORA2 Streptococcus pneumoniae SPN033038, a genome-scale metabolic model of Streptococcus pneumoniae SPN033038, version 2.01: 11 reactions and 10 genes.

- D-ribulose 5-phosphate(2-) -> 3,4-dihydroxy-2-butanone 4-phosphate + Formate + H+ in the cytosol. 3,4-Dihydroxy-2-butanone-4-phosphate synthase (EC 4.1.99.12), encoded by 869312.3.1502_6.peg.
- 4-(1-D-Ribitylamino)-5-aminouracil + 3,4-dihydroxy-2-butanone 4-phosphate -> 6,7-Dimethyl-8-(1-D-ribityl)lumazine + 2 H2O + phosphate in the cytosol. riboflavin synthase (EC 2.5.1.9), encoded by 869312.3.1501_8.peg.
- 2 6,7-Dimethyl-8-(1-D-ribityl)lumazine -> 4-(1-D-Ribitylamino)-5-aminouracil + Riboflavin in the cytosol. riboflavin synthase (EC 2.5.1.9), encoded by 869312.3.1503_10.peg.
- ATP + Riboflavin -> ADP + FMN + H+ in the cytosol. Riboflavin Kinase (EC 2.7.1.26), encoded by 869312.3."94_17_19.peg or 869312.3.95_17_19".peg.
- ATP + FMN + H+ -> FAD + Diphosphate in the cytosol. FMN Adenylyltransferase (EC 2.7.7.2), encoded by 869312.3."94_17_19.peg or 869312.3.95_17_19".peg.
- 2,5-Diamino-6-(ribosylamino)-4-(3H)-pyrimidinone 5-phosphate + H2O + H+ -> 5-Amino-6-(5-phosphoribosylamino)uracil + Ammonium in the cytosol. diaminohydroxyphosphoribosylaminopryrimidine deaminase (25drapp) (EC 3.5.4.26), encoded by 869312.3.1504_2_5.peg.
- 5-Amino-6-(5-phosphoribosylamino)uracil + H+ + NADPH -> 5-Amino-6-(5-phosphoribitylamino)uracil + NADP+ in the cytosol. 5-amino-6-(5-phosphoribosylamino)uracil reductase (EC 1.1.1.193), encoded by 869312.3.1504_2_5.peg.
- 4 Fe2+ + 4 H+ + O2 -> 4 Fe3+ + 2 H2O in the cytosol. Ferroxidase (EC 1.16.3.1), encoded by SPN033038_RS02605.
- GTP + 3 H2O -> 2,5-Diamino-6-hydroxy-4-(5-phosphoribosylamino)-pyrimidine + Formate + 2 H+ + Diphosphate in the cytosol. GTP cyclohydrolase II (EC 3.5.4.25), encoded by 869312.3.1502_6.peg.
- 2,5-Diamino-6-hydroxy-4-(5-phosphoribosylamino)-pyrimidine + H2O + H+ -> 5-Amino-6-(5-phosphoribosylamino)uracil + Ammonium in the cytosol. diaminohydroxyphosphoribosylaminopyrimidine deaminase (EC 3.5.4.26), encoded by SPN033038_RS07220 and SPN033038_RS07220.
- ATP + GTP -> AMP + Guanosine 3-diphosphate 5-triphosphate + H+ in the cytosol. GTP diphosphokinase (EC 2.7.6.5), encoded by SPN033038_RS02935 or SPN033038_RS00375.

Genes: 869312.3.1504_2_5.peg, 869312.3.1502_6.peg, SPN033038_RS07220, SPN033038_RS02605, 869312.3."94_17_19.peg, 869312.3.95_17_19".peg, SPN033038_RS02935, SPN033038_RS00375, 869312.3.1501_8.peg, 869312.3.1503_10.peg

Subsystem: Vitamin B2 metabolism